One subsystem of Phenylobacterium-zucineum (paromita98/RECONSTRUCTION-OF-GENOME-SCALE-METABOLIC-MODEL), a genome-scale metabolic model of Phenylobacterium zucineum: 35 reactions and 25 genes.

1. Acetyl-CoA:carbon-dioxide ligase (ADP-forming), EC 6.4.1.2
   ATP + H2CO3 + Acetyl-CoA -> H+ + ADP + Phosphate + Malonyl-CoA  (cytosol)
   Genes: (NC_011144_1_1450201_1451730 or NC_011144_1_2931111_2927824 or NC_011144_1_2940683_2942158 or NC_011144_1_3446773_3448362 or NC_011144_1_3477244_3473972 or NC_011144_1_820050_820985) and NC_011144_1_190041_190868

2. Malonyl-CoA:[acyl-carrier-protein] S-malonyltransferase, EC 2.3.1.86
   Malonyl-CoA + ACP -> CoA + Malonyl-acyl-carrierprotein-  (cytosol)
   Genes: NC_011144_1_1326487_1327887 or NC_011144_1_1526138_1527742 or NC_011144_1_2136896_2138434 or NC_011144_1_2306868_2308439 or NC_011144_1_2389174_2390700 or NC_011144_1_2878991_2877495 or NC_011144_1_2881995_2880433 or NC_011144_1_3138353_3136779 or NC_011144_1_3489479_3490900 or NC_011144_1_3738703_3737072 or NC_011144_1_726438_727973

3. Octanoyl-[acyl-carrier protein]:malonyl-[acyl-carrier-protein] C-acyltransferase (decarboxylating), EC 2.3.1.179, 2.3.1.41
   H+ + Octanoyl-ACP + Malonyl-acyl-carrierprotein- -> CO2 + 3-oxodecanoyl-acp + ACP  (cytosol)
   Genes: NC_011144_1_1326487_1327887 or NC_011144_1_1526138_1527742 or NC_011144_1_1760695_1761966 or NC_011144_1_1866326_1865367 or NC_011144_1_2136896_2138434 or NC_011144_1_2306868_2308439 or NC_011144_1_2389174_2390700 or NC_011144_1_25168_23960 or NC_011144_1_2878991_2877495 or NC_011144_1_2881995_2880433 or NC_011144_1_3138353_3136779 or NC_011144_1_3489479_3490900 or NC_011144_1_3738703_3737072 or NC_011144_1_726438_727973

4. (3R)-3-Hydroxydecanoyl-[acyl-carrier-protein]:NADP+ oxidoreductase, EC 2.3.1.86
   H+ + NADPH + 3-oxodecanoyl-acp -> NADP + (R)-3-Hydroxydecanoyl-[acyl-carrier protein]  (cytosol)
   Genes: NC_011144_1_1326487_1327887 or NC_011144_1_1526138_1527742 or NC_011144_1_1759508_1760245 or NC_011144_1_2136896_2138434 or NC_011144_1_2306868_2308439 or NC_011144_1_2389174_2390700 or NC_011144_1_2878991_2877495 or NC_011144_1_2881995_2880433 or NC_011144_1_3138353_3136779 or NC_011144_1_3489479_3490900 or NC_011144_1_3738703_3737072 or NC_011144_1_726438_727973

5. (3R)-3-Hydroxybutanoyl-[acyl-carrier-protein] hydro-lyase, EC 2.3.1.86
   (R)-3-Hydroxydecanoyl-[acyl-carrier protein] <-> H2O + (2E)-Decenoyl-[acp]  (cytosol)
   Genes: NC_011144_1_1326487_1327887 or NC_011144_1_1526138_1527742 or NC_011144_1_2136896_2138434 or NC_011144_1_2306868_2308439 or NC_011144_1_2389174_2390700 or NC_011144_1_25713_25213 or NC_011144_1_2878991_2877495 or NC_011144_1_2881995_2880433 or NC_011144_1_3138353_3136779 or NC_011144_1_3489479_3490900 or NC_011144_1_3738703_3737072 or NC_011144_1_726438_727973

6. Decanoyl-[acyl-carrier protein]:malonyl-CoA C-acyltransferase(decarboxylating, oxoacyl- and enoyl-reducing), EC 2.3.1.86
   H+ + NADH + (2E)-Decenoyl-[acp] -> NAD + Decanoyl-ACP  (cytosol)
   Genes: NC_011144_1_1326487_1327887 or NC_011144_1_1526138_1527742 or NC_011144_1_2136896_2138434 or NC_011144_1_2306868_2308439 or NC_011144_1_23624_22857 or NC_011144_1_2389174_2390700 or NC_011144_1_2878991_2877495 or NC_011144_1_2881995_2880433 or NC_011144_1_3138353_3136779 or NC_011144_1_3489479_3490900 or NC_011144_1_3738703_3737072 or NC_011144_1_726438_727973

7. Decanoyl-[acyl-carrier protein]:malonyl-[acyl-carrier-protein] C-acyltransferase (decarboxylating), EC 2.3.1.179, 2.3.1.41
   H+ + Decanoyl-ACP + Malonyl-acyl-carrierprotein- -> CO2 + 3-oxododecanoyl-acp + ACP  (cytosol)
   Genes: NC_011144_1_1326487_1327887 or NC_011144_1_1526138_1527742 or NC_011144_1_1760695_1761966 or NC_011144_1_1866326_1865367 or NC_011144_1_2136896_2138434 or NC_011144_1_2306868_2308439 or NC_011144_1_2389174_2390700 or NC_011144_1_25168_23960 or NC_011144_1_2878991_2877495 or NC_011144_1_2881995_2880433 or NC_011144_1_3138353_3136779 or NC_011144_1_3489479_3490900 or NC_011144_1_3738703_3737072 or NC_011144_1_726438_727973

8. (3R)-3-Hydroxydodecanoyl-[acyl-carrier-protein]:NADP+ oxidoreductase, EC 2.3.1.86
   NADP + D-3-Hydroxydodecanoyl-[acp] <-> H+ + NADPH + 3-oxododecanoyl-acp  (cytosol)
   Genes: NC_011144_1_1326487_1327887 or NC_011144_1_1526138_1527742 or NC_011144_1_1759508_1760245 or NC_011144_1_2136896_2138434 or NC_011144_1_2306868_2308439 or NC_011144_1_2389174_2390700 or NC_011144_1_2878991_2877495 or NC_011144_1_2881995_2880433 or NC_011144_1_3138353_3136779 or NC_011144_1_3489479_3490900 or NC_011144_1_3738703_3737072 or NC_011144_1_726438_727973

9. acetyl-CoA:[acyl-carrier-protein] S-acetyltransferase, EC 2.3.1.86
   Acetyl-CoA + ACP <-> CoA + Acetyl-ACP  (cytosol)
   Genes: NC_011144_1_1326487_1327887 or NC_011144_1_1526138_1527742 or NC_011144_1_1866329_1865364 or NC_011144_1_2136896_2138434 or NC_011144_1_2306868_2308439 or NC_011144_1_2389174_2390700 or NC_011144_1_2878991_2877495 or NC_011144_1_2881995_2880433 or NC_011144_1_3138353_3136779 or NC_011144_1_3489479_3490900 or NC_011144_1_3738703_3737072 or NC_011144_1_726438_727973

10. Acyl-[acyl-carrier-protein]:malonyl-[acyl-carrier-protein] C-acyltransferase (decarboxylating), EC 2.3.1.179, 2.3.1.41
   H+ + Malonyl-acyl-carrierprotein- + Acetyl-ACP -> CO2 + Acetoacetyl-ACP + ACP  (cytosol)
   Genes: NC_011144_1_1326487_1327887 or NC_011144_1_1526138_1527742 or NC_011144_1_1760695_1761966 or NC_011144_1_1866326_1865367 or NC_011144_1_2136896_2138434 or NC_011144_1_2306868_2308439 or NC_011144_1_2389174_2390700 or NC_011144_1_25168_23960 or NC_011144_1_2878991_2877495 or NC_011144_1_2881995_2880433 or NC_011144_1_3138353_3136779 or NC_011144_1_3489479_3490900 or NC_011144_1_3738703_3737072 or NC_011144_1_726438_727973

11. (3R)-3-Hydroxybutanoyl-[acyl-carrier protein]:NADP+ oxidoreductase, EC 2.3.1.86
   NADP + (R)-3-Hydroxybutanoyl-[acyl-carrier protein] <-> H+ + NADPH + Acetoacetyl-ACP  (cytosol)
   Genes: NC_011144_1_1326487_1327887 or NC_011144_1_1526138_1527742 or NC_011144_1_1759508_1760245 or NC_011144_1_2136896_2138434 or NC_011144_1_2306868_2308439 or NC_011144_1_2389174_2390700 or NC_011144_1_2878991_2877495 or NC_011144_1_2881995_2880433 or NC_011144_1_3138353_3136779 or NC_011144_1_3489479_3490900 or NC_011144_1_3738703_3737072 or NC_011144_1_726438_727973

12. Decanoyl-[acyl-carrier protein]:malonyl-CoA C-acyltransferase(decarboxylating, oxoacyl- and enoyl-reducing and thioester-hydrolysing), EC 2.3.1.86, 2.3.1.85
   H+ + NADPH + (2E)-Decenoyl-[acp] -> NADP + Decanoyl-ACP  (cytosol)
   Genes: NC_011144_1_1326487_1327887 or NC_011144_1_1526138_1527742 or NC_011144_1_2136896_2138434 or NC_011144_1_2306868_2308439 or NC_011144_1_2389174_2390700 or NC_011144_1_2878991_2877495 or NC_011144_1_2881995_2880433 or NC_011144_1_3138353_3136779 or NC_011144_1_3489479_3490900 or NC_011144_1_3738703_3737072 or NC_011144_1_726438_727973

13. Tetradecanoyl-[acyl-carrier protein]:malonyl-[acyl-carrier-protein] C-acyltransferase (decarboxylating), EC 2.3.1.179, 2.3.1.41
   H+ + Myristoyl-ACP + Malonyl-acyl-carrierprotein- -> CO2 + 3-oxohexadecanoyl-acp + ACP  (cytosol)
   Genes: NC_011144_1_1326487_1327887 or NC_011144_1_1526138_1527742 or NC_011144_1_1760695_1761966 or NC_011144_1_1866326_1865367 or NC_011144_1_2136896_2138434 or NC_011144_1_2306868_2308439 or NC_011144_1_2389174_2390700 or NC_011144_1_25168_23960 or NC_011144_1_2878991_2877495 or NC_011144_1_2881995_2880433 or NC_011144_1_3138353_3136779 or NC_011144_1_3489479_3490900 or NC_011144_1_3738703_3737072 or NC_011144_1_726438_727973

14. (3R)-3-Hydroxypalmitoyl-[acyl-carrier-protein]:NADP+ oxidoreductase, EC 2.3.1.86
   NADP + R-3-hydroxypalmitoyl-acyl-carrierprotein- <-> H+ + NADPH + 3-oxohexadecanoyl-acp  (cytosol)
   Genes: NC_011144_1_1326487_1327887 or NC_011144_1_1526138_1527742 or NC_011144_1_1759508_1760245 or NC_011144_1_2136896_2138434 or NC_011144_1_2306868_2308439 or NC_011144_1_2389174_2390700 or NC_011144_1_2878991_2877495 or NC_011144_1_2881995_2880433 or NC_011144_1_3138353_3136779 or NC_011144_1_3489479_3490900 or NC_011144_1_3738703_3737072 or NC_011144_1_726438_727973

15. dodecanoyl-[acyl-carrier-protein]:malonyl-[acyl-carrier-protein] C-acyltransferase (decarboxylating), EC 2.3.1.179, 2.3.1.41
   H+ + Dodecanoyl-ACP + Malonyl-acyl-carrierprotein- -> CO2 + 3-oxotetradecanoyl-acp + ACP  (cytosol)
   Genes: NC_011144_1_1326487_1327887 or NC_011144_1_1526138_1527742 or NC_011144_1_1760695_1761966 or NC_011144_1_1866326_1865367 or NC_011144_1_2136896_2138434 or NC_011144_1_2306868_2308439 or NC_011144_1_2389174_2390700 or NC_011144_1_25168_23960 or NC_011144_1_2878991_2877495 or NC_011144_1_2881995_2880433 or NC_011144_1_3138353_3136779 or NC_011144_1_3489479_3490900 or NC_011144_1_3738703_3737072 or NC_011144_1_726438_727973

16. (3R)-3-Hydroxytetradecanoyl-[acyl-carrier-protein]:NADP+ oxidoreductase, EC 2.3.1.86
   NADP + HMA <-> H+ + NADPH + 3-oxotetradecanoyl-acp  (cytosol)
   Genes: NC_011144_1_1326487_1327887 or NC_011144_1_1526138_1527742 or NC_011144_1_1759508_1760245 or NC_011144_1_2136896_2138434 or NC_011144_1_2306868_2308439 or NC_011144_1_2389174_2390700 or NC_011144_1_2878991_2877495 or NC_011144_1_2881995_2880433 or NC_011144_1_3138353_3136779 or NC_011144_1_3489479_3490900 or NC_011144_1_3738703_3737072 or NC_011144_1_726438_727973

17. butyryl-[acyl-carrier protein]:malonyl-[acyl-carrier-protein] C-acyltransferase (decarboxylating), EC 2.3.1.179, 2.3.1.41
   H+ + Butyryl-ACP + Malonyl-acyl-carrierprotein- -> CO2 + 3-Oxohexanoyl-[acp] + ACP  (cytosol)
   Genes: NC_011144_1_1326487_1327887 or NC_011144_1_1526138_1527742 or NC_011144_1_1760695_1761966 or NC_011144_1_1866326_1865367 or NC_011144_1_2136896_2138434 or NC_011144_1_2306868_2308439 or NC_011144_1_2389174_2390700 or NC_011144_1_25168_23960 or NC_011144_1_2878991_2877495 or NC_011144_1_2881995_2880433 or NC_011144_1_3138353_3136779 or NC_011144_1_3489479_3490900 or NC_011144_1_3738703_3737072 or NC_011144_1_726438_727973

18. (3R)-3-Hydroxyhexanoyl-[acyl-carrier-protein]:NADP+ oxidoreductase, EC 2.3.1.86
   NADP + D-3-Hydroxyhexanoyl-[acp] <-> H+ + NADPH + 3-Oxohexanoyl-[acp]  (cytosol)
   Genes: NC_011144_1_1326487_1327887 or NC_011144_1_1526138_1527742 or NC_011144_1_1759508_1760245 or NC_011144_1_2136896_2138434 or NC_011144_1_2306868_2308439 or NC_011144_1_2389174_2390700 or NC_011144_1_2878991_2877495 or NC_011144_1_2881995_2880433 or NC_011144_1_3138353_3136779 or NC_011144_1_3489479_3490900 or NC_011144_1_3738703_3737072 or NC_011144_1_726438_727973

19. hexanoyl-[acyl-carrier protein]:malonyl-[acyl-carrier-protein] C-acyltransferase (decarboxylating), EC 2.3.1.179, 2.3.1.41
   H+ + Hexanoyl-ACP + Malonyl-acyl-carrierprotein- -> CO2 + 3-oxooctanoyl-acp + ACP  (cytosol)
   Genes: NC_011144_1_1326487_1327887 or NC_011144_1_1526138_1527742 or NC_011144_1_1760695_1761966 or NC_011144_1_1866326_1865367 or NC_011144_1_2136896_2138434 or NC_011144_1_2306868_2308439 or NC_011144_1_2389174_2390700 or NC_011144_1_25168_23960 or NC_011144_1_2878991_2877495 or NC_011144_1_2881995_2880433 or NC_011144_1_3138353_3136779 or NC_011144_1_3489479_3490900 or NC_011144_1_3738703_3737072 or NC_011144_1_726438_727973

20. (3R)-3-Hydroxyoctanoyl-[acyl-carrier-protein]:NADP+ oxidoreductase, EC 2.3.1.86
   NADP + (R)-3-Hydroxyoctanoyl-[acyl-carrier protein] <-> H+ + NADPH + 3-oxooctanoyl-acp  (cytosol)
   Genes: NC_011144_1_1326487_1327887 or NC_011144_1_1526138_1527742 or NC_011144_1_1759508_1760245 or NC_011144_1_2136896_2138434 or NC_011144_1_2306868_2308439 or NC_011144_1_2389174_2390700 or NC_011144_1_2878991_2877495 or NC_011144_1_2881995_2880433 or NC_011144_1_3138353_3136779 or NC_011144_1_3489479_3490900 or NC_011144_1_3738703_3737072 or NC_011144_1_726438_727973

21. Butyryl-[acyl-carrier protein]:malonyl-CoA C-acyltransferase(decarboxylating, oxoacyl- and enoyl-reducing), EC 2.3.1.86
   H+ + NADH + But-2-enoyl-[acyl-carrier protein] -> NAD + Butyryl-ACP  (cytosol)
   Genes: NC_011144_1_1326487_1327887 or NC_011144_1_1526138_1527742 or NC_011144_1_2136896_2138434 or NC_011144_1_2306868_2308439 or NC_011144_1_23624_22857 or NC_011144_1_2389174_2390700 or NC_011144_1_2878991_2877495 or NC_011144_1_2881995_2880433 or NC_011144_1_3138353_3136779 or NC_011144_1_3489479_3490900 or NC_011144_1_3738703_3737072 or NC_011144_1_726438_727973

22. Dodecanoyl-[acyl-carrier protein]:malonyl-CoA C-acyltransferase(decarboxylating, oxoacyl- and enoyl-reducing), EC 2.3.1.86
   H+ + NADH + (2E)-Dodecenoyl-[acp] -> NAD + Dodecanoyl-ACP  (cytosol)
   Genes: NC_011144_1_1326487_1327887 or NC_011144_1_1526138_1527742 or NC_011144_1_2136896_2138434 or NC_011144_1_2306868_2308439 or NC_011144_1_23624_22857 or NC_011144_1_2389174_2390700 or NC_011144_1_2878991_2877495 or NC_011144_1_2881995_2880433 or NC_011144_1_3138353_3136779 or NC_011144_1_3489479_3490900 or NC_011144_1_3738703_3737072 or NC_011144_1_726438_727973

23. (3R)-3-Hydroxybutanoyl-[acyl-carrier-protein] hydro-lyase, EC 2.3.1.86
   D-3-Hydroxyhexanoyl-[acp] <-> H2O + (2E)-Hexenoyl-[acp]  (cytosol)
   Genes: NC_011144_1_1326487_1327887 or NC_011144_1_1526138_1527742 or NC_011144_1_2136896_2138434 or NC_011144_1_2306868_2308439 or NC_011144_1_2389174_2390700 or NC_011144_1_25713_25213 or NC_011144_1_2878991_2877495 or NC_011144_1_2881995_2880433 or NC_011144_1_3138353_3136779 or NC_011144_1_3489479_3490900 or NC_011144_1_3738703_3737072 or NC_011144_1_726438_727973

24. Hexanoyl-[acyl-carrier protein]:malonyl-CoA C-acyltransferase(decarboxylating, oxoacyl- and enoyl-reducing), EC 2.3.1.86
   H+ + NADH + (2E)-Hexenoyl-[acp] -> NAD + Hexanoyl-ACP  (cytosol)
   Genes: NC_011144_1_1326487_1327887 or NC_011144_1_1526138_1527742 or NC_011144_1_2136896_2138434 or NC_011144_1_2306868_2308439 or NC_011144_1_23624_22857 or NC_011144_1_2389174_2390700 or NC_011144_1_2878991_2877495 or NC_011144_1_2881995_2880433 or NC_011144_1_3138353_3136779 or NC_011144_1_3489479_3490900 or NC_011144_1_3738703_3737072 or NC_011144_1_726438_727973

25. Hexanoyl-[acyl-carrier protein]:oxoacyl- and enoyl-reducing and thioester-hydrolysing), EC 2.3.1.86, 2.3.1.85
   H+ + NADPH + (2E)-Hexenoyl-[acp] -> NADP + Hexanoyl-ACP  (cytosol)
   Genes: NC_011144_1_1326487_1327887 or NC_011144_1_1526138_1527742 or NC_011144_1_2136896_2138434 or NC_011144_1_2306868_2308439 or NC_011144_1_2389174_2390700 or NC_011144_1_2878991_2877495 or NC_011144_1_2881995_2880433 or NC_011144_1_3138353_3136779 or NC_011144_1_3489479_3490900 or NC_011144_1_3738703_3737072 or NC_011144_1_726438_727973

26. (3R)-3-Hydroxypalmitoyl-[acyl-carrier-protein] hydro-lyase, EC 2.3.1.86
   R-3-hydroxypalmitoyl-acyl-carrierprotein- <-> H2O + (2E)-Hexadecenoyl-[acp]  (cytosol)
   Genes: NC_011144_1_1326487_1327887 or NC_011144_1_1526138_1527742 or NC_011144_1_2136896_2138434 or NC_011144_1_2306868_2308439 or NC_011144_1_2389174_2390700 or NC_011144_1_25713_25213 or NC_011144_1_2878991_2877495 or NC_011144_1_2881995_2880433 or NC_011144_1_3138353_3136779 or NC_011144_1_3489479_3490900 or NC_011144_1_3738703_3737072 or NC_011144_1_726438_727973

27. Hexadecanoyl-[acyl-carrier protein]:malonyl-CoA C-acyltransferase(decarboxylating, oxoacyl- and enoyl-reducing), EC 2.3.1.86
   H+ + NADH + (2E)-Hexadecenoyl-[acp] -> NAD + hexadecanoyl-acp  (cytosol)
   Genes: NC_011144_1_1326487_1327887 or NC_011144_1_1526138_1527742 or NC_011144_1_2136896_2138434 or NC_011144_1_2306868_2308439 or NC_011144_1_23624_22857 or NC_011144_1_2389174_2390700 or NC_011144_1_2878991_2877495 or NC_011144_1_2881995_2880433 or NC_011144_1_3138353_3136779 or NC_011144_1_3489479_3490900 or NC_011144_1_3738703_3737072 or NC_011144_1_726438_727973

28. Hexadecanoyl-[acyl-carrier protein:malonyl-CoA C-acyltransferase(decarboxylating, oxoacyl- and enoyl-reducing and thioester-hydrolysing), EC 2.3.1.86, 2.3.1.85
   H+ + NADPH + (2E)-Hexadecenoyl-[acp] -> NADP + hexadecanoyl-acp  (cytosol)
   Genes: NC_011144_1_1326487_1327887 or NC_011144_1_1526138_1527742 or NC_011144_1_2136896_2138434 or NC_011144_1_2306868_2308439 or NC_011144_1_2389174_2390700 or NC_011144_1_2878991_2877495 or NC_011144_1_2881995_2880433 or NC_011144_1_3138353_3136779 or NC_011144_1_3489479_3490900 or NC_011144_1_3738703_3737072 or NC_011144_1_726438_727973

29. (3R)-3-Hydroxybutanoyl-[acyl-carrier-protein] hydro-lyase, EC 2.3.1.86
   (R)-3-Hydroxyoctanoyl-[acyl-carrier protein] -> H2O + (2E)-Octenoyl-[acp]  (cytosol)
   Genes: NC_011144_1_1326487_1327887 or NC_011144_1_1526138_1527742 or NC_011144_1_2136896_2138434 or NC_011144_1_2306868_2308439 or NC_011144_1_2389174_2390700 or NC_011144_1_25713_25213 or NC_011144_1_2878991_2877495 or NC_011144_1_2881995_2880433 or NC_011144_1_3138353_3136779 or NC_011144_1_3489479_3490900 or NC_011144_1_3738703_3737072 or NC_011144_1_726438_727973

30. Octanoyl-[acyl-carrier protein]:malonyl-CoA C-acyltransferase(decarboxylating, oxoacyl- and enoyl-reducing), EC 2.3.1.86
   H+ + NADH + (2E)-Octenoyl-[acp] -> NAD + Octanoyl-ACP  (cytosol)
   Genes: NC_011144_1_1326487_1327887 or NC_011144_1_1526138_1527742 or NC_011144_1_2136896_2138434 or NC_011144_1_2306868_2308439 or NC_011144_1_23624_22857 or NC_011144_1_2389174_2390700 or NC_011144_1_2878991_2877495 or NC_011144_1_2881995_2880433 or NC_011144_1_3138353_3136779 or NC_011144_1_3489479_3490900 or NC_011144_1_3738703_3737072 or NC_011144_1_726438_727973

31. Octanoyl-[acyl-carrier protein]:malonyl-CoA C-acyltransferase(decarboxylating, oxoacyl- and enoyl-reducing and thioester-hydrolysing), EC 2.3.1.86, 2.3.1.85
   H+ + NADPH + (2E)-Octenoyl-[acp] -> NADP + Octanoyl-ACP  (cytosol)
   Genes: NC_011144_1_1326487_1327887 or NC_011144_1_1526138_1527742 or NC_011144_1_2136896_2138434 or NC_011144_1_2306868_2308439 or NC_011144_1_2389174_2390700 or NC_011144_1_2878991_2877495 or NC_011144_1_2881995_2880433 or NC_011144_1_3138353_3136779 or NC_011144_1_3489479_3490900 or NC_011144_1_3738703_3737072 or NC_011144_1_726438_727973

32. (3R)-3-Hydroxypalmitoyl-[acyl-carrier-protein] hydro-lyase, EC 2.3.1.86
   HMA <-> H2O + (2E)-Tetradecenoyl-[acp]  (cytosol)
   Genes: NC_011144_1_1326487_1327887 or NC_011144_1_1526138_1527742 or NC_011144_1_2136896_2138434 or NC_011144_1_2306868_2308439 or NC_011144_1_2389174_2390700 or NC_011144_1_25713_25213 or NC_011144_1_2878991_2877495 or NC_011144_1_2881995_2880433 or NC_011144_1_3138353_3136779 or NC_011144_1_3489479_3490900 or NC_011144_1_3738703_3737072 or NC_011144_1_726438_727973

33. Tetradecanoyl-[acyl-carrier protein]:malonyl-CoA C-acyltransferase(decarboxylating, oxoacyl- and enoyl-reducing), EC 2.3.1.86
   H+ + NADH + (2E)-Tetradecenoyl-[acp] -> NAD + Myristoyl-ACP  (cytosol)
   Genes: NC_011144_1_1326487_1327887 or NC_011144_1_1526138_1527742 or NC_011144_1_2136896_2138434 or NC_011144_1_2306868_2308439 or NC_011144_1_23624_22857 or NC_011144_1_2389174_2390700 or NC_011144_1_2878991_2877495 or NC_011144_1_2881995_2880433 or NC_011144_1_3138353_3136779 or NC_011144_1_3489479_3490900 or NC_011144_1_3738703_3737072 or NC_011144_1_726438_727973

34. Tetradecanoyl-[acyl-carrier protein]:malonyl-CoA C-acyltransferase(decarboxylating, oxoacyl- and enoyl-reducing and thioester-hydrolysing), EC 2.3.1.86, 2.3.1.85
   H+ + NADPH + (2E)-Tetradecenoyl-[acp] -> NADP + Myristoyl-ACP  (cytosol)
   Genes: NC_011144_1_1326487_1327887 or NC_011144_1_1526138_1527742 or NC_011144_1_2136896_2138434 or NC_011144_1_2306868_2308439 or NC_011144_1_2389174_2390700 or NC_011144_1_2878991_2877495 or NC_011144_1_2881995_2880433 or NC_011144_1_3138353_3136779 or NC_011144_1_3489479_3490900 or NC_011144_1_3738703_3737072 or NC_011144_1_726438_727973

35. Dodecanoyl-[acyl-carrier protein]: malonyl-CoA C-acyltransferase(decarboxylating, oxoacyl- and enoyl-reducing and thioester-hydrolysing), EC 2.3.1.86, 2.3.1.85
   H+ + NADPH + (2E)-Dodecenoyl-[acp] -> NADP + Dodecanoyl-ACP  (cytosol)
   Genes: NC_011144_1_1326487_1327887 or NC_011144_1_1526138_1527742 or NC_011144_1_2136896_2138434 or NC_011144_1_2306868_2308439 or NC_011144_1_2389174_2390700 or NC_011144_1_2878991_2877495 or NC_011144_1_2881995_2880433 or NC_011144_1_3138353_3136779 or NC_011144_1_3489479_3490900 or NC_011144_1_3738703_3737072 or NC_011144_1_726438_727973

Genes: NC_011144_1_1450201_1451730, NC_011144_1_2931111_2927824, NC_011144_1_2940683_2942158, NC_011144_1_3446773_3448362, NC_011144_1_3477244_3473972, NC_011144_1_820050_820985, NC_011144_1_190041_190868, NC_011144_1_1326487_1327887, NC_011144_1_1526138_1527742, NC_011144_1_2136896_2138434, NC_011144_1_2306868_2308439, NC_011144_1_23624_22857, NC_011144_1_2389174_2390700, NC_011144_1_2878991_2877495, NC_011144_1_2881995_2880433, NC_011144_1_3138353_3136779, NC_011144_1_3489479_3490900, NC_011144_1_3738703_3737072, NC_011144_1_726438_727973, NC_011144_1_25713_25213, NC_011144_1_1759508_1760245, NC_011144_1_1760695_1761966, NC_011144_1_1866326_1865367, NC_011144_1_25168_23960, NC_011144_1_1866329_1865364

Subsystem: fatty acid biosynthesis initiation (type I)